One subsystem of Path2Models BMID000000142216, a genome-scale metabolic model of Streptomyces davawensis JCM 4913: 15 reactions and 20 genes.
The model assigns no subsystems; reactions are grouped by the KEGG pathway of their KEGG reaction, so a group may be only a fragment of its pathway. Arrows are two-way because the pipeline did not curate directions.

1. Succinate-semialdehyde:NADP+ oxidoreductase, EC 1.2.1.16, 1.2.1.79
   2 H(+) + succinate(2-) + NADPH <=> 4-oxobutanoate + H2O + NADP(+)  (intracellular)
   Genes: BN159_3637 or BN159_7381

2. Succinate-semialdehyde:NAD+ oxidoreductase, EC 1.2.1.16, 1.2.1.24
   2 H(+) + NADH(2-) + succinate(2-) <=> 4-oxobutanoate + H2O + NAD(+)  (intracellular)
   Genes: BN159_3637 or BN159_7381

3. 3,4-dihydroxyphenylethyleneglycol:NAD+ oxidoreductase, EC 1.1.1.1
   3,4-dihydroxyphenylethyleneglycol + NAD(+) <=> H(+) + NADH(2-) + 3,4-dihydroxymandelaldehyde  (intracellular)
   Genes: BN159_4980 or BN159_6094 or BN159_8127 or BN159_8266

4. 4-Hydroxyphenylethanol:NAD+ oxidoreductase, EC 1.1.1.1, 1.1.1.90
   H(+) + NADH(2-) + (4-hydroxyphenyl)acetaldehyde <=> 2-(4-hydroxyphenyl)ethanol + NAD(+)  (intracellular)
   Genes: BN159_1092

5. 3-Maleylpyruvate cis-trans-isomerase, EC 5.2.1.2, 5.2.1.4
   3-maleylpyruvate <=> 3-fumarylpyruvate  (intracellular)
   Genes: BN159_6522 or BN159_7508

6. Gentisate:oxygen 1,2-oxidoreductase (decyclizing), EC 1.13.11.4
   H(+) + 3-maleylpyruvate <=> dioxygen + 2,5-dihydroxybenzoate  (intracellular)
   Genes: BN159_7506

7. 4-Hydroxyphenylpyruvate:oxygen oxidoreductase (hydroxylating,decarboxylating), EC 1.13.11.27
   CO(2) + homogentisate <=> 3-(4-hydroxyphenyl)pyruvate + dioxygen  (intracellular)
   Genes: BN159_1814 or BN159_5362

8. L-tyrosine:2-oxoglutarate aminotransferase, EC 2.6.1.1, 2.6.1.5, 2.6.1.57, 2.6.1.9
   2-oxoglutarate + L-tyrosine zwitterion <=> 3-(4-hydroxyphenyl)pyruvate + L-glutamate  (intracellular)
   Genes: BN159_5869 or BN159_4582 or BN159_6390 or BN159_6660

9. L-Tyrosine:oxygen oxidoreductase (deaminating), EC 1.4.3.2
   H(+) + H2O + dioxygen + L-tyrosine zwitterion <=> H(+) + NH4(+) + 3-(4-hydroxyphenyl)pyruvate + hydrogen peroxide  (intracellular)
   Genes: BN159_4582 or BN159_5869 or BN159_6390 or BN159_6660

10. L-tyrosine:pyruvate aminotransferase, EC 2.6.1.58
   pyruvate + L-tyrosine zwitterion <=> 3-(4-hydroxyphenyl)pyruvate + L-alanine zwitterion  (intracellular)
   Genes: BN159_4582 or BN159_5869 or BN159_6390 or BN159_6660

11. Tyramine:oxygen oxidoreductase(deaminating)(flavin-containing), EC 1.4.3.21, 1.4.3.22, 1.4.3.4, 1.4.3.6, 1.4.9.2
   H2O + dioxygen + tyramine <=> NH4(+) + hydrogen peroxide + (4-hydroxyphenyl)acetaldehyde  (intracellular)
   Genes: BN159_2258

12. 4-(2-Aminoethyl)-1,2-benzenediol:oxygen oxidoreductase(deaminating)(flavin-containing), EC 1.4.3.21, 1.4.3.4, 1.4.3.6, 1.4.9.2
   H2O + dopamine + dioxygen <=> 3,4-dihydroxyphenylacetaldehyde + NH4(+) + hydrogen peroxide  (intracellular)
   Genes: BN159_2258

13. Homogentisate:oxygen 1,2-oxidoreductase (decyclizing), EC 1.13.11.5
   H(+) + 4-maleylacetoacetate <=> homogentisate + dioxygen  (intracellular)
   Genes: BN159_6850

14. 5-Carboxymethyl-2-hydroxymuconate delta2,delta4-2-oxo,delta3-isomerase, EC 5.3.3.10
   (3E)-5-oxopent-3-ene-1,2,5-tricarboxylate <=> 5-Carboxy-2-oxohept-3-enedioate  (intracellular)
   Genes: BN159_6203

15. 4-fumarylacetoacetate fumarylhydrolase, EC 3.7.1.2
   H2O + 4-fumarylacetoacetate(2-) <=> H(+) + acetoacetate + fumarate(2-)  (intracellular)
   Genes: BN159_3799

Genes: BN159_1814, BN159_5362, BN159_3637, BN159_7381, BN159_4980, BN159_6094, BN159_8127, BN159_8266, BN159_6522, BN159_7508, BN159_7506, BN159_6850, BN159_5869, BN159_4582, BN159_6390, BN159_6660, BN159_6203, BN159_1092, BN159_2258, BN159_3799

Subsystem: Tyrosine metabolism